Path2Models BMID000000141375: Lipoic acid metabolism
Organism: Yersinia pestis bv. Antiqua (strain Nepal516)
6 reactions and 3 genes.
The model assigns no subsystems; reactions are grouped by the KEGG pathway of their KEGG reaction, so a group may be only a fragment of its pathway. Arrows are two-way because the pipeline did not curate directions.

1. R07771 (MNXR60509_i), EC 2.7.7.63
   AMP + a [lipoyl-carrier protein] N6-lipoyl-L-lysine <-> lipoyl-AMP(1-) + apoprotein  (intracellular)
   Genes: YPN_1868
   KEGG R07771

2. ATP:lipoate adenylyltransferase (MNXR8719_i), EC 2.7.7.63
   H(+) + lipoate + ATP <-> diphosphate(3-) + lipoyl-AMP(1-)  (intracellular)
   Genes: YPN_1868
   KEGG R07770

3. lipoyl-[acp]:protein N6-lipoyltransferase (MNXR60508_i), EC 2.3.1.181
   holo-[acyl-carrier protein] + a [lipoyl-carrier protein] N6-lipoyl-L-lysine <-> Lipoyl-[acp] + apoprotein  (intracellular)
   Genes: YPN_1084
   KEGG R07769

4. octanoyl-[acp]:sulfur sulfurtransferase (MNXR60507_i), EC 2.8.1.8
   2 5'-deoxyadenosine + 2 L-methionine zwitterion + Lipoyl-[acp] <-> 2 S-adenosyl-L-methionine + 2 a sulfur acceptor + octanoyl-[acyl-carrier protein]  (intracellular)
   Genes: YPN_1083
   KEGG R07768

5. protein N6-(octanoyl)lysine:sulfur sulfurtransferase (MNXR60506_i), EC 2.8.1.8
   2 5'-deoxyadenosine + 2 L-methionine zwitterion + a [lipoyl-carrier protein] N6-lipoyl-L-lysine <-> 2 S-adenosyl-L-methionine + Protein N6-(octanoyl)lysine + 2 a sulfur acceptor  (intracellular)
   Genes: YPN_1083
   KEGG R07767

6. octanoyl-[acp]:protein N6-octanoyltransferase (MNXR48828_i), EC 2.3.1.181
   apoprotein + octanoyl-[acyl-carrier protein] <-> Protein N6-(octanoyl)lysine + holo-[acyl-carrier protein]  (intracellular)
   Genes: YPN_1084
   KEGG R07766

Genes: YPN_1083, YPN_1084, YPN_1868